Lysine biosynthesis in an organism or community that the file does not name
Subsystem of SRR9275038.asm1 (Gibbons-Lab/2021_microbiome_course_data), a genome-scale metabolic model of an organism or community that the file does not name. It holds 3 reactions and 3 genes.
The model file names no subsystems; reactions are grouped by the subsystem or pathway that their identifiers have in BiGG, VMH, KEGG or MetaCyc, so a group may be only a fragment of its pathway.

1. E N-acetyl-L,L-diaminopimelate aminotransferase, EC 2.6.1.-
   L-Glutamate + N-Acetyl-L-2-amino-6-oxopimelate <-> 2-Oxoglutarate + N6-Acetyl-LL-2,6-diaminoheptanedioate  (cytosol)
   Genes: k141_57_147
   Rhea 25315, 25316; KEGG R04467; MetaNetX MNXR95434

2. N-acetyl-L,L-diaminopimelate deacetylase, EC 3.5.1.47
   H2O + N6-Acetyl-LL-2,6-diaminoheptanedioate <-> LL-2,6-Diaminoheptanedioate + Acetate  (cytosol)
   Genes: k141_43_222
   Rhea 20405, 20406; KEGG R02733; MetaNetX MNXR97140

3. Dihydrodipicolinate reductase (NADH) reversible, EC 1.3.1.26
   2,3-Dihydrodipicolinate + H+ + NADH -> NAD+ + 2,3,4,5-Tetrahydrodipicolinate  (cytosol)
   Genes: k141_31_14
   MetaNetX MNXR134417

Genes: k141_57_147, k141_43_222, k141_31_14